One subsystem of CD196 (qBioTurin/EpiCell_CDifficile), a genome-scale metabolic model of Clostridioides difficile CD196: 27 reactions and 21 genes.

reaction | equation | compartment | EC | gene rule | PMID
4-amino-4-deoxychorismate synthase | chorismate + L-glutamine -> L-glutamate(1-) + 4-amino-4-deoxychorismate | cytosol | 2.6.1.85 | 645462.11.peg.1378 or 645462.11.peg.1377 or 645462.11.peg.1099 | -
4-aminobenzoate synthase | 4-amino-4-deoxychorismate -> H+ + pyruvate + 4-Aminobenzoate | cytosol | 4.1.3.38 | 645462.11.peg.1379 | -
dihydropteroate synthase | 4-Aminobenzoate + 2-Amino-4-hydroxy-6-hydroxymethyl-7,8-dihydropteridine -> H2O + Dihydropteroate | cytosol | - | 645462.11.peg.1382 | -
dihydrofolate synthase | L-glutamate(1-) + ATP + Dihydropteroate -> H+ + phosphate + ADP + 7,8-Dihydrofolate | cytosol | 6.3.2.12, 6.3.2.17 | 645462.11.peg.3265 and 645462.11.peg.3265 | -
dihydrofolate reductase | NADP+ + 7,8-Dihydrofolate <-> NADPH + Folate | cytosol | - | 645462.11.peg.59 or 645462.11.peg.2819 or 645462.11.peg.2820 | -
dihydrofolate reductase | H+ + NADPH + 7,8-Dihydrofolate <-> NADP+ + 5,6,7,8-Tetrahydrofolate | cytosol | 1.5.1.3 | 645462.11.peg.59 or 645462.11.peg.2819 or 645462.11.peg.2820 | -
folylpolyglutamate synthetase | 4 L-glutamate(1-) + ATP + 5,6,7,8-Tetrahydrofolate -> H+ + 3 H2O + phosphate + ADP + pentaglutamyl folate (THF) | cytosol | - | 645462.11.peg.3219 | -
TetrahydrofolateL-glutamate gamma-ligase (ADP-forming) | L-glutamate(1-) + ATP + 5,6,7,8-Tetrahydrofolate -> H+ + phosphate + ADP + Tetrahydrofolyl-[Glu](2) | cytosol | 6.3.2.17 | 645462.11.peg.3265 and 645462.11.peg.3265 | -
Formate-tetrahydrofolate ligase | ATP + 5,6,7,8-Tetrahydrofolate + Formate -> phosphate + ADP + 10-Formyltetrahydrofolate | cytosol | - | 645462.11.peg.707 | -
folylpolyglutamate synthetase (10fthf) | 4 L-glutamate(1-) + ATP + 10-Formyltetrahydrofolate -> H+ + 3 H2O + phosphate + ADP + 10-formyltetrahydrofolate-[Glu](5) | cytosol | - | 645462.11.peg.3265 and 645462.11.peg.3265 | -
methenyltetrahydrofolate cyclohydrolase | H2O + 5,10-Methenyltetrahydrofolate <-> H+ + 10-Formyltetrahydrofolate | cytosol | 1.5.1.15, 3.5.4.9 | (645462.11.peg.709 and 645462.11.peg.709) or 645462.11.peg.707 | -
dihydropteroate synthase | 4-Aminobenzoate + 6-hydroxymethyl-dihydropterin pyrophosphate -> Diphosphate + Dihydropteroate | cytosol | 2.5.1.15 | 645462.11.peg.1372 | -
dihydropteroate synthase | 4-Aminobenzoate + 2-Amino-4-hydroxy-6-hydroxymethyl-7,8-dihydropteridine diphosphate -> Diphosphate + Dihydropteroate | cytosol | 2.5.1.15 | 645462.11.peg.1382 | -
alkaline phosphatase (Dihydroneopterin) | 3 H2O + 7,8-dihydroneopterin 3'-triphosphate(4-) -> 2 H+ + 3 phosphate + Dihydroneopterin | cytosol | 3.1.3.1 | - | -
dihydroneopterin aldolase | Dihydroneopterin -> glycolaldehyde + 2-Amino-4-hydroxy-6-hydroxymethyl-7,8-dihydropteridine | cytosol | - | 645462.11.peg.1383 | -
2-amino-4-hydroxy-6-hydroxymethyldihydropteridine diphosphokinase | ATP + 2-Amino-4-hydroxy-6-hydroxymethyl-7,8-dihydropteridine -> H+ + AMP + 2-Amino-4-hydroxy-6-hydroxymethyl-7,8-dihydropteridine diphosphate | cytosol | - | 645462.11.peg.1384 | -
dihydroneopterin aldolase | Dihydroneopterin -> glycolaldehyde + 6-hydroxymethyl dihydropterin | cytosol | - | 645462.11.peg.1373 | -
6-hydroxymethyl-dihydropterin pyrophosphokinase | ATP + 6-hydroxymethyl dihydropterin -> H+ + AMP + 6-hydroxymethyl-dihydropterin pyrophosphate | cytosol | 2.7.6.3 | 645462.11.peg.1374 | -
Formiminotetrahydrofolate cyclodeaminase (EC 4.3.1.4) | 2 H+ + 5-Formiminotetrahydrofolate <-> Ammonium + 5,10-Methenyltetrahydrofolate | cytosol | - | 645462.11.peg.708 | -
methylenetetrahydrofolate dehydrogenase (NADP) | NADP+ + 5,10-Methylenetetrahydrofolate <-> NADPH + 5,10-Methenyltetrahydrofolate | cytosol | 1.5.1.5 | 645462.11.peg.709 and 645462.11.peg.709 | -
5-formethyltetrahydrofolate cyclo-ligase | ATP + 5-formyltetrahydrofolate(2-) -> phosphate + ADP + 5,10-Methenyltetrahydrofolate | cytosol | 6.3.3.2 | 645462.11.peg.3458 | -
methylenetetrahydrofolate reductase NADPH2 | NADP+ + 5-Methyltetrahydrofolate <-> 2 H+ + NADPH + 5,10-Methylenetetrahydrofolate | cytosol | - | 645462.11.peg.711 | -
5-methyltetrahydrofolate:NAD+ oxidoreductase One carbon pool by folate / Methane metabolism EC:1.5.1.20 | NAD+ + 5-Methyltetrahydrofolate <-> 2 H+ + NADH + 5,10-Methylenetetrahydrofolate | cytosol | - | 645462.11.peg.711 | -
GTP 7,8-8,9-dihydrolase Folate biosynthesis EC:3.5.4.16 | H2O + GTP -> Formamidopyrimidine nucleoside triphosphate | cytosol | 3.5.4.16 | 645462.11.peg.1381 | -
Formamidopyrimidine nucleoside triphosphate 7,8-8,9-dihydrolase Folate biosynthesis EC:3.5.4.16 | H2O + Formamidopyrimidine nucleoside triphosphate -> H+ + Formate + 2,5-Diaminopyrimidine nucleoside triphosphate | cytosol | 3.5.4.16 | 645462.11.peg.1381 | -
GTP 7,8-8,9-dihydrolase Folate biosynthesis EC:3.5.4.16 | 2,5-Diaminopyrimidine nucleoside triphosphate -> 2,5-Diamino-6-(5-triphosphoryl-3,4-trihydroxy-2-oxopentyl)- amino-4-oxopyrimidine | cytosol | 3.5.4.16 | 645462.11.peg.1381 | -
2-Amino-4-hydroxy-6-(erythro-1,2,3-trihydroxypropyl) dihydropteridine triphosphate 7,8-8,9-dihydrolase Folate biosynthesis EC:3.5.4.16 | H2O + 7,8-dihydroneopterin 3'-triphosphate(4-) -> 2,5-Diamino-6-(5-triphosphoryl-3,4-trihydroxy-2-oxopentyl)- amino-4-oxopyrimidine | cytosol | 3.5.4.16 | 645462.11.peg.1381 | -

Genes: 645462.11.peg.1379, 645462.11.peg.1378, 645462.11.peg.1377, 645462.11.peg.1099, 645462.11.peg.59, 645462.11.peg.2819, 645462.11.peg.2820, 645462.11.peg.3265, 645462.11.peg.1383, 645462.11.peg.1373, 645462.11.peg.1382, 645462.11.peg.1372, 645462.11.peg.708, 645462.11.peg.3219, 645462.11.peg.3458, 645462.11.peg.707, 645462.11.peg.1384, 645462.11.peg.1374, 645462.11.peg.711, 645462.11.peg.709, 645462.11.peg.1381

Subsystem: Folate metabolism